Lipoic acid metabolism - Synechocystis sp. LKSZ1
KEGG pathway syns00785
Organism: Synechocystis sp. LKSZ1 (Prokaryotes > Bacteria > Cyanobacteriota > Synechocystis)
Projected from a reference pathway through KEGG orthologs, so not all of it need apply to this organism.
Only part of this genome's gene assignments is listed here.
Class: Metabolism > Metabolism of cofactors and vitamins

Lipoic acid biosynthesis, plants and bacteria, octanoyl-ACP => dihydrolipoyl-E2/H (module M00881, complete in this genome)
1. Octanoyl-[acp] => [Lipoyl-carrier protein E2]-N6-octanoyl-L-lysine. Octanoyl-[acp] + Lipoyl-carrier protein E2 <=> [Lipoyl-carrier protein E2]-N6-octanoyl-L-lysine + Acyl-carrier protein (R12427, EC 2.3.1.181). Catalysed by lipoyl(octanoyl) transferase: lipB (OLK001_30270).
2. [Lipoyl-carrier protein E2]-N6-octanoyl-L-lysine => Enzyme N6-(dihydrolipoyl)lysine. [Lipoyl-carrier protein E2]-N6-octanoyl-L-lysine + [Fe-S] cluster scaffold protein carrying a [4Fe-4S]2+ cluster + 2 S-Adenosyl-L-methionine + 2 Reduced [2Fe-2S] ferredoxin + 8 H+ <=> Enzyme N6-(dihydrolipoyl)lysine + [Fe-S] cluster scaffold protein + 2 Hydrogen sulfide + 4 Fe2+ + 2 L-Methionine + 2 5'-Deoxyadenosine + 2 Oxidized [2Fe-2S] ferredoxin (R12423, EC 2.8.1.8). Catalysed by lipoyl synthase: lipA1 (OLK001_29670).
3. From the substrate of step 1: Octanoyl-[acp] => [Glycine cleavage system H]-N6-octanoyl-L-lysine. Octanoyl-[acp] + Glycine cleavage system H <=> [Glycine cleavage system H]-N6-octanoyl-L-lysine + Acyl-carrier protein (R12428, EC 2.3.1.181). Catalysed by lipoyl(octanoyl) transferase: lipB.
4. [Glycine cleavage system H]-N6-octanoyl-L-lysine => Dihydrolipoylprotein. [Glycine cleavage system H]-N6-octanoyl-L-lysine + [Fe-S] cluster scaffold protein carrying a [4Fe-4S]2+ cluster + 2 S-Adenosyl-L-methionine + 2 Reduced [2Fe-2S] ferredoxin + 8 H+ <=> Dihydrolipoylprotein + [Fe-S] cluster scaffold protein + 2 Hydrogen sulfide + 4 Fe2+ + 2 L-Methionine + 2 5'-Deoxyadenosine + 2 Oxidized [2Fe-2S] ferredoxin (R12424, EC 2.8.1.8). Catalysed by lipoyl synthase: lipA1.

Modules complete in this genome
  Lipoic acid biosynthesis, plants and bacteria, octanoyl-ACP => dihydrolipoyl-E2/H (M00881)
